One subsystem of LF_bin_28_pep (JianfengLiu1/Biohydrogen_GEMs_iMeta), a genome-scale metabolic model of an organism or community that the file does not name: 6 reactions.
The model file names no subsystems; reactions are grouped by the subsystem or pathway that their identifiers have in BiGG, VMH, KEGG or MetaCyc, so a group may be only a fragment of its pathway.

- H+ + NADPH + O2 + Stearoyl-CoA (n-C18:0CoA) => 2 H2O + NADP+ + Octadecenoyl-CoA (n-C18:1CoA) in the cytosol. Stearoyl CoA desaturase  n C180CoA   n C181CoA (EC 1.14.19.1), no gene assigned.
- H2O + Linoleic coenzyme A => CoA + H+ + Linoleic acid (all cis C18:2) n-6 in the cytosol. Linoleoyl-CoA hydrolase (18:2(9Z,12Z)) (EC 3.1.2.2), no gene assigned.
- ATP + 7 CoA + 6 FAD + 6 H2O + 6 NAD+ + Tetradecanoate (n-C14:0) => 7 Acetyl-CoA + AMP + 6 FADH2 + 6 H+ + 6 NADH + Diphosphate in the cytosol. Fatty acid oxidation (tetradecanoate), no gene assigned.
- 3 H+ + Malonyl CoA + 2 NADPH + Tetradecanoate (n-C14:0) => CO2 + CoA + H2O + Hexadecanoate (n-C16:0) + 2 NADP+ in the cytosol. Fatty acid synthase  n C160 (EC 2.3.1.85), no gene assigned.
- 4 H+ + Hexadecanoate (n-C16:0) + Malonyl CoA + 3 NADPH + O2 => CO2 + CoA + 3 H2O + 3 NADP+ + Octadecenoate (n-C18:1) in the cytosol. Fatty acid synthase  n C181, no gene assigned.
- H2O + Vaccenyl coenzyme A => CoA + H+ + Vaccenic acid in the cytosol. Palmitoyl Coenzyme A Hydrolase, no gene assigned.

Subsystem: Fatty Acid Metabolism